# O-Antigen repeat unit biosynthesis - Streptomyces sp. JH002
KEGG pathway strj00542
Organism: Streptomyces sp. JH002 (Prokaryotes > Bacteria > Actinomycetota > Streptomyces)
Genes are placed on KEGG's reference pathway by orthology. The organism may not use every step.
Class: Metabolism > Glycan biosynthesis and metabolism

O-antigen is a repetitive glycan polymer synthesized as the most variable part in the lipopolysaccharide (LPS) biosynthesis (map00541). Structural diversity of O-antigen repeat units results from genetic diversity as summarized here for completely sequenced Escherichia coli genomes, many of which are for pathogenic strains.

Genes:
* H7827_07315: undecaprenyl/decaprenyl-phosphate alpha-N-acetylglucosaminyl 1-phosphate transferase [K02851; EC 2.7.8.33, 2.7.8.35]
